methylaspartate cycle in an organism or community that the file does not name
Subsystem of output_orthofinder_from_LF82 (PaulineGHG/aucomana), a genome-scale metabolic model of an organism or community that the file does not name. It holds 8 reactions and 10 genes.

- (S)-malate <-> H2O + fumarate in the cytosol. Fumarate hydratase class II, encoded by (SF4101) or (SF1634) or (SF1635).
- an electron-transfer quinone + succinate <-> an electron-transfer quinol + fumarate in the cytosol. Succinate dehydrogenase hydrophobic membrane anchor, encoded by SF0575.
- (S)-malate + NAD+ <-> oxaloacetate + NADH + H+ in the cytosol. Malate dehydrogenase, encoded by SF3276.
- acetyl-CoA + H2O + oxaloacetate -> citrate + CoA + H+ in the cytosol. Citrate synthase, encoded by SF0577.
- citrate <-> cis-aconitate + H2O in the cytosol. aconitate hydratase 2, encoded by (SF1280) or (SF0115).
- cis-aconitate + H2O <-> D-threo-isocitrate in the cytosol. cis-aconitate hydratase, encoded by (SF1280) or (SF0115).
- D-threo-isocitrate + NADP+ <-> 2-oxoglutarate + CO2 + NADPH in the cytosol. Isocitrate dehydrogenase [NadP], encoded by SF1155.
- succinate + CoA + ATP <-> succinyl-CoA + ADP + phosphate in the cytosol. Succinyl-CoA ligase [adP-forming] subunit alpha, encoded by SF0568.

Genes: SF1280, SF0115, SF0577, SF4101, SF1634, SF1635, SF1155, SF3276, SF0575, SF0568